A KEGG organism pathway
Organism: Psychrobacter sp. G (Prokaryotes > Bacteria > other Gammaproteobacteria > Psychrobacter)
The steps and any description are KEGG's general ones. This genome's genes are matched to them by orthology.

[Reaction sequence 1]
Step 1: ADP => dADP. dADP + Thioredoxin disulfide + H2O <=> Thioredoxin + ADP (R02017, EC 1.17.4.1). Catalysed by ribonucleoside-diphosphate reductase alpha chain: PSYCG_05870; ribonucleoside-diphosphate reductase beta chain: PSYCG_05835.
Step 2: dADP <=> dATP. ATP + dADP <=> ADP + dATP (R01137, EC 2.7.4.6). Catalysed by nucleoside-diphosphate kinase: PSYCG_03535.
Step 3: New starting compound: GDP => dGDP. dGDP + Thioredoxin disulfide + H2O <=> GDP + Thioredoxin (R02019, EC 1.17.4.1). Catalysed by ribonucleoside-diphosphate reductase alpha chain: PSYCG_05870; ribonucleoside-diphosphate reductase beta chain: PSYCG_05835.
Step 4: dGDP <=> dGTP. ATP + dGDP <=> ADP + dGTP (R01857, EC 2.7.4.6). Catalysed by nucleoside-diphosphate kinase: PSYCG_03535.
Step 5: New starting compound: CDP => dCDP. dCDP + Thioredoxin disulfide + H2O <=> Thioredoxin + CDP (R02024, EC 1.17.4.1). Catalysed by ribonucleoside-diphosphate reductase alpha chain: PSYCG_05870; ribonucleoside-diphosphate reductase beta chain: PSYCG_05835.
Step 6: dCDP <=> dCTP. ATP + dCDP <=> ADP + dCTP (R02326, EC 2.7.4.6). Catalysed by nucleoside-diphosphate kinase: PSYCG_03535.
Step 7: New starting compound: UDP <=> dUDP. dUDP + Thioredoxin disulfide + H2O <=> Thioredoxin + UDP (R02018, EC 1.17.4.1). Catalysed by ribonucleoside-diphosphate reductase alpha chain: PSYCG_05870; ribonucleoside-diphosphate reductase beta chain: PSYCG_05835.
Step 8: dUDP <=> dUTP. ATP + dUDP <=> ADP + dUTP (R02331, EC 2.7.4.6). Catalysed by nucleoside-diphosphate kinase: PSYCG_03535.

[Reaction sequence 2]
Step 1: UDP <=> dUDP. Reaction R02018 (PSYCG_05870, PSYCG_05835), as in step 7 of reaction sequence 1.
Step 2: dUDP <=> dUTP. Reaction R02331 (PSYCG_03535), as in step 8 of reaction sequence 1.
Step 3: dUTP => dUMP. dUTP + H2O <=> dUMP + Diphosphate (R02100, EC 3.6.1.23). Catalysed by dUTP diphosphatase: PSYCG_03190.
Step 4: dUMP => dTMP. dUMP + 5,10-Methylenetetrahydrofolate <=> Dihydrofolate + dTMP (R02101, EC 2.1.1.45). Catalysed by thymidylate synthase: PSYCG_12500.
Step 5: dTMP => dTDP. ATP + dTMP <=> ADP + dTDP (R02094, EC 2.7.4.9). Catalysed by dTMP kinase: PSYCG_00980.
Step 6: dTDP <=> dTTP. ATP + dTDP <=> ADP + dTTP (R02093, EC 2.7.4.6). Catalysed by nucleoside-diphosphate kinase: PSYCG_03535.

[Reaction sequence 3]
Step 1: IMP => Xanthosine 5'-phosphate. IMP + NAD+ + H2O <=> Xanthosine 5'-phosphate + NADH + H+ (R01130, EC 1.1.1.205). Catalysed by IMP dehydrogenase: PSYCG_05270.
Step 2: Xanthosine 5'-phosphate => GMP. ATP + Xanthosine 5'-phosphate + Ammonia <=> AMP + Diphosphate + GMP (R01230, EC 6.3.5.2). Catalysed by GMP synthase (glutamine-hydrolysing): guaA (PSYCG_00260). Alternatively: ATP + Xanthosine 5'-phosphate + L-Glutamine + H2O <=> AMP + Diphosphate + GMP + L-Glutamate (R01231, EC 6.3.5.2). Catalysed by GMP synthase (glutamine-hydrolysing): guaA.
Step 3: GMP <=> GDP. ATP + GMP <=> ADP + GDP (R00332, EC 2.7.4.8). Catalysed by guanylate kinase: PSYCG_10870.
Step 4: GDP <=> GTP. ATP + GDP <=> ADP + GTP (R00330, EC 2.7.4.6). Catalysed by nucleoside-diphosphate kinase: PSYCG_03535.

[Reaction sequence 4]
Step 1: UMP <=> UDP. ATP + UMP <=> ADP + UDP (R00158, EC 2.7.4.22). Catalysed by uridylate kinase: PSYCG_08845.
Step 2: UDP <=> UTP. ATP + UDP <=> ADP + UTP (R00156, EC 2.7.4.6). Catalysed by nucleoside-diphosphate kinase: PSYCG_03535.
Step 3: UTP => CTP. ATP + UTP + Ammonia <=> ADP + Orthophosphate + CTP (R00571, EC 6.3.4.2). Catalysed by CTP synthase: pyrG (PSYCG_10220). Alternatively: ATP + UTP + L-Glutamine + H2O <=> ADP + Orthophosphate + CTP + L-Glutamate (R00573, EC 6.3.4.2). Catalysed by CTP synthase: pyrG.
Step 4: CTP <=> CDP. ATP + CDP <=> ADP + CTP (R00570, EC 2.7.4.6). Catalysed by nucleoside-diphosphate kinase: PSYCG_03535.

[Reaction sequence 5 (genes listed for only part of it)]
Step 1: AMP => IMP. Reaction R00181. No gene is listed for this step.
Step 2: IMP => Inosine. IMP + H2O <=> Inosine + Orthophosphate (R01126, EC 3.1.3.5). Catalysed by 5'-nucleotidase: PSYCG_12185; 5'/3'-nucleotidase: PSYCG_03600.
Step 3: From the substrate of step 1: AMP => Adenosine. AMP + H2O <=> Adenosine + Orthophosphate (R00183, EC 3.1.3.5). Catalysed by 5'-nucleotidase: PSYCG_12185; 5'/3'-nucleotidase: PSYCG_03600.
Step 4: Adenosine => Inosine. Adenosine + H2O <=> Inosine + Ammonia (R01560, EC 3.5.4.4). Catalysed by purine-nucleoside/S-methyl-5'-thioadenosine phosphorylase / adenosine deaminase: PSYCG_05900.
Step 5: Inosine <=> Hypoxanthine. Inosine + Orthophosphate <=> Hypoxanthine + alpha-D-Ribose 1-phosphate (R01863, EC 2.4.2.1). Catalysed by purine-nucleoside/S-methyl-5'-thioadenosine phosphorylase / adenosine deaminase: PSYCG_05900; purine/pyrimidine-nucleoside phosphorylase: PSYCG_00505, PSYCG_04685.
Step 6: Hypoxanthine => Xanthine. Hypoxanthine + NAD+ + H2O <=> Xanthine + NADH + H+ (R01768, EC 1.17.1.4). Catalysed by xanthine dehydrogenase YagR molybdenum-binding subunit: PSYCG_09615; xanthine dehydrogenase YagS FAD-binding subunit: PSYCG_09620; xanthine dehydrogenase small subunit: PSYCG_05975; xanthine dehydrogenase large subunit: PSYCG_05980; xanthine dehydrogenase YagT iron-sulfur-binding subunit: PSYCG_09625.
Step 7: Xanthine => Urate. Xanthine + NAD+ + H2O <=> Urate + NADH + H+ (R02103, EC 1.17.1.4). Catalysed by xanthine dehydrogenase YagR molybdenum-binding subunit: PSYCG_09615; xanthine dehydrogenase YagS FAD-binding subunit: PSYCG_09620; xanthine dehydrogenase small subunit: PSYCG_05975; xanthine dehydrogenase large subunit: PSYCG_05980; xanthine dehydrogenase YagT iron-sulfur-binding subunit: PSYCG_09625.

[Reaction sequence 6]
Step 1: IMP => N6-(1,2-Dicarboxyethyl)-AMP. GTP + IMP + L-Aspartate <=> GDP + Orthophosphate + N6-(1,2-Dicarboxyethyl)-AMP (R01135, EC 6.3.4.4). Catalysed by adenylosuccinate synthase: PSYCG_03525.
Step 2: N6-(1,2-Dicarboxyethyl)-AMP => AMP. N6-(1,2-Dicarboxyethyl)-AMP <=> Fumarate + AMP (R01083, EC 4.3.2.2). Catalysed by adenylosuccinate lyase: PSYCG_06005.
Step 3: AMP <=> ADP. ATP + AMP <=> 2 ADP (R00127, EC 2.7.4.3). Catalysed by adenylate kinase: PSYCG_08990.
Step 4: ADP <=> ATP. ATP + NDP <=> ADP + Nucleoside triphosphate (R00331, EC 2.7.4.6). Catalysed by nucleoside-diphosphate kinase: PSYCG_03535.

[Reaction sequence 7]
Step 1: GMP => Guanosine. GMP + H2O <=> Guanosine + Orthophosphate (R01227, EC 3.1.3.5). Catalysed by 5'-nucleotidase: PSYCG_12185; 5'/3'-nucleotidase: PSYCG_03600.
Step 2: Guanosine <=> Guanine. Guanosine + Orthophosphate <=> Guanine + alpha-D-Ribose 1-phosphate (R02147, EC 2.4.2.1). Catalysed by purine-nucleoside/S-methyl-5'-thioadenosine phosphorylase / adenosine deaminase: PSYCG_05900; purine/pyrimidine-nucleoside phosphorylase: PSYCG_00505, PSYCG_04685.
Step 3: Guanine => Xanthine. Guanine + H2O <=> Xanthine + Ammonia (R01676, EC 3.5.4.3). Catalysed by guanine deaminase: PSYCG_05990.
Step 4: Xanthine => Urate. Reaction R02103 (PSYCG_09615, PSYCG_09620, PSYCG_05975, PSYCG_05980, PSYCG_09625), as in step 7 of reaction sequence 5.

[Further reactions]
* Adenine <=> AMP. AMP + Diphosphate <=> Adenine + 5-Phospho-alpha-D-ribose 1-diphosphate (R00190, EC 2.4.2.7). Catalysed by adenine phosphoribosyltransferase: PSYCG_06295.
* Adenine => Hypoxanthine. Adenine + H2O <=> Hypoxanthine + Ammonia (R01244, EC 3.5.4.2). Catalysed by adenine deaminase: PSYCG_02555.
* Hypoxanthine => IMP. IMP + Diphosphate <=> Hypoxanthine + 5-Phospho-alpha-D-ribose 1-diphosphate (R01132, EC 2.4.2.8). Catalysed by hypoxanthine phosphoribosyltransferase: PSYCG_06810.
* dGTP => Deoxyguanosine. dGTP + H2O <=> Deoxyguanosine + Triphosphate (R01856, EC 3.1.5.1). Catalysed by dGTPase: PSYCG_08000.
* dGMP => Deoxyguanosine. dGMP + H2O <=> Deoxyguanosine + Orthophosphate (R01968, EC 3.1.3.5). Catalysed by 5'-nucleotidase: PSYCG_12185; 5'/3'-nucleotidase: PSYCG_03600.
* Guanine => GMP. GMP + Diphosphate <=> Guanine + 5-Phospho-alpha-D-ribose 1-diphosphate (R01229, EC 2.4.2.8). Catalysed by hypoxanthine phosphoribosyltransferase: PSYCG_06810.
* dGMP <=> dGDP. ATP + dGMP <=> ADP + dGDP (R02090, EC 2.7.4.8). Catalysed by guanylate kinase: PSYCG_10870.
* Uracil => UMP. UMP + Diphosphate <=> Uracil + 5-Phospho-alpha-D-ribose 1-diphosphate (R00966, EC 2.4.2.9). Catalysed by uracil phosphoribosyltransferase: upp (PSYCG_12240).
* UMP => Uridine. UMP + H2O <=> Uridine + Orthophosphate (R00963, EC 3.1.3.5). Catalysed by 5'-nucleotidase: PSYCG_12185; 5'/3'-nucleotidase: PSYCG_03600.
* Uridine <=> Uracil. Uridine + Orthophosphate <=> Uracil + alpha-D-Ribose 1-phosphate (R01876, EC 2.4.2.2). Catalysed by purine/pyrimidine-nucleoside phosphorylase: PSYCG_00505, PSYCG_04685.
* CMP => Cytidine. CMP + H2O <=> Cytidine + Orthophosphate (R00511, EC 3.1.3.5). Catalysed by 5'-nucleotidase: PSYCG_12185; 5'/3'-nucleotidase: PSYCG_03600.
* CMP <=> CDP. ATP + CMP <=> ADP + CDP (R00512, EC 2.7.4.25). Catalysed by CMP/dCMP kinase: cmk (PSYCG_08630).
* Cytidine <=> Cytosine. Cytidine + Orthophosphate <=> Cytosine + alpha-D-Ribose 1-phosphate (R02296, EC 2.4.2.2). Catalysed by purine/pyrimidine-nucleoside phosphorylase: PSYCG_00505, PSYCG_04685.
* dUMP => dUDP. ATP + dUMP <=> ADP + dUDP (R02098, EC 2.7.4.9). Catalysed by dTMP kinase: PSYCG_00980.
* dUMP => Deoxyuridine. dUMP + H2O <=> Deoxyuridine + Orthophosphate (R02102, EC 3.1.3.5). Catalysed by 5'-nucleotidase: PSYCG_12185; 5'/3'-nucleotidase: PSYCG_03600.
* dCMP => Deoxycytidine. dCMP + H2O <=> Deoxycytidine + Orthophosphate (R01664, EC 3.1.3.5). Catalysed by 5'-nucleotidase: PSYCG_12185; 5'/3'-nucleotidase: PSYCG_03600.
* dCMP <=> dCDP. ATP + dCMP <=> ADP + dCDP (R01665, EC 2.7.4.25). Catalysed by CMP/dCMP kinase: cmk.
* dCTP => dUTP. dCTP + H2O <=> dUTP + Ammonia (R02325, EC 3.5.4.13). Catalysed by dCTP deaminase: PSYCG_08310.
* dTMP => Thymidine. dTMP + H2O <=> Thymidine + Orthophosphate (R01569, EC 3.1.3.5). Catalysed by 5'-nucleotidase: PSYCG_12185; 5'/3'-nucleotidase: PSYCG_03600.
* Thymidine <=> Thymine. Thymidine + Orthophosphate <=> Thymine + 2-Deoxy-D-ribose 1-phosphate (R01570, EC 2.4.2.2). Catalysed by purine/pyrimidine-nucleoside phosphorylase: PSYCG_00505, PSYCG_04685.
* dTTP => dTMP. dTTP + H2O <=> dTMP + Diphosphate (R11323, EC 3.6.1.9, 3.6.1.-). Catalysed by nucleoside triphosphate diphosphatase: PSYCG_00810; nucleoside triphosphate pyrophosphatase: PSYCG_02705.
* Adenosine <=> Adenine. Adenosine + Orthophosphate <=> Adenine + alpha-D-Ribose 1-phosphate (R01561, EC 2.4.2.1). Catalysed by purine-nucleoside/S-methyl-5'-thioadenosine phosphorylase / adenosine deaminase: PSYCG_05900; purine/pyrimidine-nucleoside phosphorylase: PSYCG_00505, PSYCG_04685.
* Xanthine => Xanthosine 5'-phosphate. Xanthosine 5'-phosphate + Diphosphate <=> Xanthine + 5-Phospho-alpha-D-ribose 1-diphosphate (R02142, EC 2.4.2.8). Catalysed by hypoxanthine phosphoribosyltransferase: PSYCG_06810.
* Xanthosine 5'-phosphate => Xanthosine. Xanthosine 5'-phosphate + H2O <=> Xanthosine + Orthophosphate (R02719, EC 3.1.3.5). Catalysed by 5'-nucleotidase: PSYCG_12185; 5'/3'-nucleotidase: PSYCG_03600.
* Xanthosine <=> Xanthine. Xanthosine + Orthophosphate <=> Xanthine + alpha-D-Ribose 1-phosphate (R02297, EC 2.4.2.1). Catalysed by purine/pyrimidine-nucleoside phosphorylase: PSYCG_00505, PSYCG_04685.
* ATP => AMP. ATP + H2O <=> AMP + Diphosphate (R00087, EC 3.6.1.9). Catalysed by nucleoside triphosphate diphosphatase: PSYCG_00810.
* GTP => GMP. GTP + H2O <=> GMP + Diphosphate (R00426, EC 3.6.1.9). Catalysed by nucleoside triphosphate diphosphatase: PSYCG_00810.
* UTP => UMP. UTP + H2O <=> UMP + Diphosphate (R00662, EC 3.6.1.9, 3.6.1.-). Catalysed by nucleoside triphosphate diphosphatase: PSYCG_00810; nucleoside triphosphate pyrophosphatase: PSYCG_02705; UTP pyrophosphatase: PSYCG_09780.
* CTP => CMP. CTP + H2O <=> CMP + Diphosphate (R00515, EC 3.6.1.9, 3.6.1.-). Catalysed by nucleoside triphosphate diphosphatase: PSYCG_00810; nucleoside triphosphate pyrophosphatase: PSYCG_02705.
* XTP => Xanthosine 5'-phosphate. XTP + H2O <=> Xanthosine 5'-phosphate + Diphosphate (R02720, EC 3.6.1.66). Catalysed by XTP/dITP diphosphohydrolase: PSYCG_12055.
* dIDP <=> dITP. ATP + dIDP <=> ADP + dITP (R03530, EC 2.7.4.6). Catalysed by nucleoside-diphosphate kinase: PSYCG_03535.
* dITP => 2'-Deoxyinosine 5'-phosphate. dITP + H2O <=> 2'-Deoxyinosine 5'-phosphate + Diphosphate (R03531, EC 3.6.1.66). Catalysed by XTP/dITP diphosphohydrolase: PSYCG_12055.
* 2'-Deoxyinosine 5'-phosphate => Deoxyinosine. 2'-Deoxyinosine 5'-phosphate + H2O <=> Deoxyinosine + Orthophosphate (R12958, EC 3.1.3.5). Catalysed by 5'-nucleotidase: PSYCG_12185; 5'/3'-nucleotidase: PSYCG_03600.
* IDP <=> ITP. ATP + IDP <=> ADP + ITP (R00722, EC 2.7.4.6). Catalysed by nucleoside-diphosphate kinase: PSYCG_03535.
* dAMP <=> dADP. ATP + dAMP <=> ADP + dADP (R01547, EC 2.7.4.3). Catalysed by adenylate kinase: PSYCG_08990.
* dAMP => Deoxyadenosine. dAMP + H2O <=> Deoxyadenosine + Orthophosphate (R02088, EC 3.1.3.5). Catalysed by 5'-nucleotidase: PSYCG_12185; 5'/3'-nucleotidase: PSYCG_03600.

The pathway described above: Nucleotide metabolism - Psychrobacter sp. G
KEGG pathway pso01232
Class: Pathway map

[Modules complete in this genome]
* Adenine ribonucleotide biosynthesis, IMP => ADP,ATP (M00049)
* Guanine ribonucleotide biosynthesis, IMP => GDP,GTP (M00050)
* Pyrimidine ribonucleotide biosynthesis, UMP => UDP/UTP,CDP/CTP (M00052)
* Deoxyribonucleotide biosynthesis, ADP/GDP/CDP/UDP => dATP/dGTP/dCTP/dUTP (M00053)
* Pyrimidine deoxyribonucleotide biosynthesis, UDP => dTTP (M00938)
* Guanine ribonucleotide degradation, GMP => Urate (M00959)
* Adenine ribonucleotide degradation, AMP => Urate (M00958)
